Valine, leucine and isoleucine biosynthesis in Nocardia farcinica IFM 10152
Subsystem of Nocardia farcinica IFM 10152 (ModelSEED/ProjectNotebooks), a genome-scale metabolic model of Nocardia farcinica IFM 10152. It holds 9 reactions and 8 genes.
The model file names no subsystems; reactions are grouped by the subsystem or pathway that their identifiers have in BiGG, VMH, KEGG or MetaCyc, so a group may be only a fragment of its pathway.

reaction | equation | compartment | EC | gene rule | PMID
3-Carboxy-3-hydroxy-4-methylpentanoate 3-methyl-2-oxobutanoate-lyase | H2O + 3-Methyl-2-oxobutanoate + Acetyl-CoA => H+ + CoA + 2-Isopropylmalate | cytosol | 2.3.3.13, 4.1.3.12 | peg_379 | -
2-Isopropylmalate hydro-lyase | 2-Isopropylmalate <=> H2O + 2-Isopropylmaleate | cytosol | 4.2.1.33 | peg_4060 and peg_4061 | -
3-Isopropylmalate hydro-lyase | 3-Isopropylmalate <=> H2O + 2-Isopropylmaleate | cytosol | 4.2.1.33 | peg_4060 and peg_4061 | -
(R)-2,3-Dihydroxy-3-methylpentanoate:NADP+ oxidoreductase | 2,3-Dihydroxy-3-methylvalerate + NADP <=> NADPH + H+ + (R)-3-Hydroxy-3-methyl-2-oxopentanoate | cytosol | 1.1.1.86 | peg_4078 | -
(S)-2-Aceto-2-hydroxybutanoate:NADP+ oxidoreductase (isomerizing) | 2-Aceto-2-hydroxybutanoate <=> (R)-3-Hydroxy-3-methyl-2-oxopentanoate | cytosol | 1.1.1.86, 5.4.99.3 | peg_4078 | -
(R)-2,3-Dihydroxy-3-methylpentanoate hydro-lyase | 2,3-Dihydroxy-3-methylvalerate => 3MOP + H2O | cytosol | 4.2.1.9 | peg_2350 or peg_1205 or peg_4082 | -
3-Isopropylmalate:NAD+ oxidoreductase | NAD + 3-Isopropylmalate <=> H+ + 2-isopropyl-3-oxosuccinate + NADH | cytosol | 1.1.1.85 | peg_4069 | -
2-Oxo-4-methyl-3-carboxypentanoate decarboxylation | H+ + 2-isopropyl-3-oxosuccinate => CO2 + 4MOP | cytosol | - | none (spontaneous) | -
(R)-2,3-Dihydroxy-3-methylbutanoate:NADP+ oxidoreductase | NADP + 2,3-Dihydroxy-isovalerate <=> NADPH + H+ + 2-Oxo-3-hydroxyisovalerate | cytosol | 1.1.1.86 | peg_4078 | -